Fatty acid elongation in Yarrowia lipolytica CLIB122
Subsystem of blankName (bioengtaltech/eciYali5-GEM), a genome-scale metabolic model of Yarrowia lipolytica CLIB122. It holds 34 reactions and 6 genes.

reaction | equation | compartment | EC | gene rule | PMID
2154: elongase I (3-oxotetradecanoyl-CoA) | lauroyl-CoA + malonyl-CoA + H+_p+1 → CO2 + 3-oxotetradecanoyl-CoA + CoA | endoplasmic reticulum membrane | - | YALI0B20196g | -
2161: B-ketoacyl-CoA reductase ((S)-3-hydroxytetradecanoyl-CoA) | 3-oxotetradecanoyl-CoA + NADPH + H+_p+1 → NADP(+) + (S)-3-hydroxytetradecanoyl-CoA | endoplasmic reticulum membrane | - | YALI0A06787g | -
2168: B-hydroxyacyl-CoA dehydratase (trans-tetradec-2-enoyl-CoA) | (S)-3-hydroxytetradecanoyl-CoA ⇌ H2O + trans-tetradec-2-enoyl-CoA | endoplasmic reticulum membrane | - | YALI0F11935g | -
2175: trans-2-enoyl-CoA reductase (n-C14:0CoA) | NADPH + trans-tetradec-2-enoyl-CoA + H+_p+1 → myristoyl-CoA + NADP(+) | endoplasmic reticulum membrane | - | YALI0A04983g | -
2155: elongase I (3-oxopalmitoyl-CoA) | malonyl-CoA + myristoyl-CoA + H+_p+1 → CO2 + 3-oxopalmitoyl-CoA + CoA | endoplasmic reticulum membrane | - | YALI0B20196g | -
2162: B-ketoacyl-CoA reductase ((S)-3-hydroxypalmitoyl-CoA) | 3-oxopalmitoyl-CoA + NADPH + H+_p+1 → NADP(+) + (S)-3-hydroxypalmitoyl-CoA | endoplasmic reticulum membrane | - | YALI0A06787g | -
2169: B-hydroxyacyl-CoA dehydratase (trans-hexadec-2-enoyl-CoA) | (S)-3-hydroxypalmitoyl-CoA ⇌ H2O + trans-hexadec-2-enoyl-CoA | endoplasmic reticulum membrane | - | YALI0F11935g | -
2176: trans-2-enoyl-CoA reductase (n-C16:0CoA) | NADPH + trans-hexadec-2-enoyl-CoA + H+_p+1 → palmitoyl-CoA + NADP(+) | endoplasmic reticulum membrane | - | YALI0A04983g | -
2156: elongase II (3-oxooctadecanoyl-CoA) | malonyl-CoA + palmitoyl-CoA + H+_p+1 → CO2 + 3-oxooctadecanoyl-CoA + CoA | endoplasmic reticulum membrane | - | YALI0B20196g | -
2163: B-ketoacyl-CoA reductase (3-hydroxyoctadecanoyl-CoA) | 3-oxooctadecanoyl-CoA + NADPH + H+_p+1 → NADP(+) + 3-hydroxyoctadecanoyl-CoA | endoplasmic reticulum membrane | - | YALI0A06787g | -
2170: B-hydroxyacyl-CoA dehydratase (trans-octadec-2-enoyl-CoA) | 3-hydroxyoctadecanoyl-CoA ⇌ H2O + trans-octadec-2-enoyl-CoA | endoplasmic reticulum membrane | - | YALI0F11935g | -
2177: trans-2-enoyl-CoA reductase (n-C18:0CoA) | NADPH + trans-octadec-2-enoyl-CoA + H+_p+1 → stearoyl-CoA + NADP(+) | endoplasmic reticulum membrane | - | YALI0A04983g | -
2157: elongase II or III (3-oxoicosanoyl-CoA) | malonyl-CoA + stearoyl-CoA + H+_p+1 → CO2 + 3-oxoicosanoyl-CoA + CoA | endoplasmic reticulum membrane | - | YALI0B20196g | -
2164: B-ketoacyl-CoA reductase (3-hydroxyicosanoyl-CoA) | 3-oxoicosanoyl-CoA + NADPH + H+_p+1 → NADP(+) + 3-hydroxyicosanoyl-CoA | endoplasmic reticulum membrane | - | YALI0A06787g | -
2171: B-hydroxyacyl-CoA dehydratase (trans-icos-2-enoyl-CoA) | 3-hydroxyicosanoyl-CoA ⇌ H2O + trans-icos-2-enoyl-CoA | endoplasmic reticulum membrane | - | YALI0F11935g | -
2178: trans-2-enoyl-CoA reductase (n-C20:0CoA) | NADPH + trans-icos-2-enoyl-CoA + H+_p+1 → icosanoyl-CoA + NADP(+) | endoplasmic reticulum membrane | - | YALI0A04983g | -
2158: elongase II or III (3-oxodocosanoyl-CoA) | malonyl-CoA + icosanoyl-CoA + H+_p+1 → CO2 + 3-oxodocosanoyl-CoA + CoA | endoplasmic reticulum membrane | - | YALI0B20196g | -
2165: B-ketoacyl-CoA reductase (3-hydroxydocosanoyl-CoA) | 3-oxodocosanoyl-CoA + NADPH + H+_p+1 → NADP(+) + 3-hydroxydocosanoyl-CoA | endoplasmic reticulum membrane | - | YALI0A06787g | -
2172: B-hydroxyacyl-CoA dehydratase (trans-docos-2-enoyl-CoA) | 3-hydroxydocosanoyl-CoA ⇌ H2O + trans-docos-2-enoyl-CoA | endoplasmic reticulum membrane | - | YALI0F11935g | -
2179: trans-2-enoyl-CoA reductase (n-C22:0CoA) | NADPH + trans-docos-2-enoyl-CoA + H+_p+1 → docosanoyl-CoA + NADP(+) | endoplasmic reticulum membrane | - | YALI0A04983g | -
2159: elongase II or III (3-oxotetracosanoyl-CoA) | malonyl-CoA + docosanoyl-CoA + H+_p+1 → CO2 + 3-oxotetracosanoyl-CoA + CoA | endoplasmic reticulum membrane | - | YALI0B20196g | -
2166: B-ketoacyl-CoA reductase (3-hydroxytetracosanoyl-CoA) | 3-oxotetracosanoyl-CoA + NADPH + H+_p+1 → NADP(+) + 3-hydroxytetracosanoyl-CoA | endoplasmic reticulum membrane | - | YALI0A06787g | -
2173: B-hydroxyacyl-CoA dehydratase (trans-tetracos-2-enoyl-CoA) | 3-hydroxytetracosanoyl-CoA ⇌ H2O + trans-tetracos-2-enoyl-CoA | endoplasmic reticulum membrane | - | YALI0F11935g | -
2180: trans-2-enoyl-CoA reductase (n-C24:0CoA) | NADPH + trans-tetracos-2-enoyl-CoA + H+_p+1 → tetracosanoyl-CoA + NADP(+) | endoplasmic reticulum membrane | - | YALI0A04983g | -
2160: elongase III (3-oxohexacosanoyl-CoA) | malonyl-CoA + tetracosanoyl-CoA + H+_p+1 → CO2 + 3-oxohexacosanoyl-CoA + CoA | endoplasmic reticulum membrane | - | YALI0B20196g | -
2167: B-ketoacyl-CoA reductase ((S)-3-hydroxyhexacosanoyl-CoA) | 3-oxohexacosanoyl-CoA + NADPH + H+_p+1 → NADP(+) + (S)-3-hydroxyhexacosanoyl-CoA | endoplasmic reticulum membrane | - | YALI0A06787g | -
2174: B-hydroxyacyl-CoA dehydratase (trans-hexacos-2-enoyl-CoA) | (S)-3-hydroxyhexacosanoyl-CoA ⇌ H2O + trans-hexacos-2-enoyl-CoA | endoplasmic reticulum membrane | - | YALI0F11935g | -
2181: trans-2-enoyl-CoA reductase (n-C26:0CoA) | NADPH + trans-hexacos-2-enoyl-CoA + H+_p+1 → NADP(+) + hexacosanoyl-CoA | endoplasmic reticulum membrane | - | YALI0A04983g | -
399: fatty-acid--CoA ligase (decanoate) | CoA + ATP + decanoate → decanoyl-CoA + AMP + diphosphate | peroxisome | - | YALI0E16016g | -
400: fatty-acid--CoA ligase (dodecanoate) | CoA + ATP + laurate → lauroyl-CoA + AMP + diphosphate | peroxisome | - | YALI0E16016g | -
402: fatty-acid--CoA ligase (hexadecanoate) | CoA + ATP + palmitate → palmitoyl-CoA + AMP + diphosphate | peroxisome | - | YALI0E16016g | -
410: fatty-acid--CoA ligase (octanoate) | CoA + ATP + octanoate → octanoyl-CoA + AMP + diphosphate | peroxisome | - | YALI0E16016g | -
412: fatty-acid--CoA ligase (tetradecanoate) | CoA + ATP + myristate → myristoyl-CoA + AMP + diphosphate | peroxisome | - | YALI0E16016g | -
yli0009: oleoyl-CoA desaturase (n-C18:1CoA - n-C18:2CoA), ER membrane | oxygen + NADH + oleoyl-CoA + H+_p+1 → 2 H2O + NAD + linoleoyl-CoA | endoplasmic reticulum membrane | - | YALI0C05951g | -

Genes: YALI0B20196g, YALI0A06787g, YALI0F11935g, YALI0A04983g, YALI0E16016g, YALI0C05951g